Clostridium sp M62/1 (cgj-tang/MAMBO_MCMC_run): Membrane Lipid Metabolism
Organism: Clostridium sp. M62/1
24 reactions and 6 genes.
The model file names no subsystems; reactions are grouped by the subsystem or pathway that their identifiers have in BiGG, VMH, KEGG or MetaCyc, so a group may be only a fragment of its pathway.

1. acetyl-CoA C-acetyltransferase, EC 2.3.1.9
   2 Acetyl-CoA <-> Acetoacetyl-CoA + CoA  (cytosol)
   Genes: 0000000.0.peg.3036 or 0000000.0.peg.3036

2. 3-hydroxyacyl-CoA dehydrogenase (acetoacetyl-CoA), EC 1.1.1.35
   Acetoacetyl-CoA + H+ + NADH <-> (S)-3-hydroxybutanoyl-CoA(4-) + NAD+  (cytosol)
   Genes: 0000000.0.peg.3034

3. 3-hydroxyacyl-CoA dehydratase (3-hydroxybutanoyl-CoA), EC 4.2.1.17
   (S)-3-hydroxybutanoyl-CoA(4-) <-> crotonoyl-CoA(4-) + H2O  (cytosol)
   Genes: 0000000.0.peg.2945

4. acetyl-CoA C-acyltransferase (butanoyl-CoA) (r), EC 2.3.1.16
   Acetyl-CoA + Butanoyl-CoA <-> 3-Oxohexanoyl-CoA + CoA  (cytosol)
   Genes: 0000000.0.peg.3036 or 0000000.0.peg.3036

5. 3-hydroxyacyl-CoA dehydrogenase (3-oxohexanoyl-CoA), EC 1.1.1.35
   3-Oxohexanoyl-CoA + H+ + NADH <-> (S)-3-Hydroxyhexanoyl-CoA + NAD+  (cytosol)
   Genes: 0000000.0.peg.3034

6. 3-hydroxyacyl-CoA dehydratase (3-hydroxyhexanoyl-CoA), EC 4.2.1.17
   (S)-3-Hydroxyhexanoyl-CoA <-> H2O + trans-Hex-2-enoyl-CoA  (cytosol)
   Genes: 0000000.0.peg.2945

7. acetyl-CoA C-acyltransferase (hexanoyl-CoA) (r), EC 2.3.1.16
   Acetyl-CoA + Hexanoyl-CoA (n-C6:0CoA) <-> 3-Oxooctanoyl-CoA + CoA  (cytosol)
   Genes: 0000000.0.peg.3036

8. 3-hydroxyacyl-CoA dehydrogenase (3-oxooctanoyl-CoA), EC 1.1.1.35
   3-Oxooctanoyl-CoA + H+ + NADH <-> (S)-3-Hydroxyoctanoyl-CoA + NAD+  (cytosol)
   Genes: 0000000.0.peg.3034

9. 3-hydroxyacyl-CoA dehydratase (3-hydroxyoctanoyl-CoA), EC 4.2.1.17
   (S)-3-Hydroxyoctanoyl-CoA <-> H2O + trans-Oct-2-enoyl-CoA  (cytosol)
   Genes: 0000000.0.peg.2945

10. acetyl-CoA C-acyltransferase (octanoyl-CoA) (r), EC 2.3.1.16
   Acetyl-CoA + Octanoyl-CoA (n-C8:0CoA) <-> 3-Oxodecanoyl-CoA + CoA  (cytosol)
   Genes: 0000000.0.peg.3036

11. 3-hydroxyacyl-CoA dehydrogenase (3-oxodecanoyl-CoA), EC 1.1.1.35
   3-Oxodecanoyl-CoA + H+ + NADH <-> (S)-3-Hydroxydecanoyl-CoA + NAD+  (cytosol)
   Genes: 0000000.0.peg.3034

12. 3-hydroxyacyl-CoA dehydratase (3-hydroxydecanoyl-CoA), EC 4.2.1.17
   (S)-3-Hydroxydecanoyl-CoA <-> trans-Dec-2-enoyl-CoA + H2O  (cytosol)
   Genes: 0000000.0.peg.2945

13. acetyl-CoA C-acyltransferase (decanoyl-CoA) (r), EC 2.3.1.16
   Acetyl-CoA + Decanoyl-CoA (n-C10:0CoA) <-> 3-Oxododecanoyl-CoA + CoA  (cytosol)
   Genes: 0000000.0.peg.3036

14. 3-hydroxyacyl-CoA dehydrogenase (3-oxododecanoyl-CoA), EC 1.1.1.35
   3-Oxododecanoyl-CoA + H+ + NADH <-> (S)-3-Hydroxydodecanoyl-CoA + NAD+  (cytosol)
   Genes: 0000000.0.peg.3034

15. 3-hydroxyacyl-CoA dehydratase (3-hydroxydodecanoyl-CoA), EC 4.2.1.17
   (S)-3-Hydroxydodecanoyl-CoA <-> trans-Dodec-2-enoyl-CoA + H2O  (cytosol)
   Genes: 0000000.0.peg.2945

16. acetyl-CoA C-acyltransferase (dodecanoyl-CoA) (r), EC 2.3.1.16
   Acetyl-CoA + Dodecanoyl-CoA (n-C12:0CoA) <-> 3-Oxotetradecanoyl-CoA + CoA  (cytosol)
   Genes: 0000000.0.peg.3036

17. 3-hydroxyacyl-CoA dehydrogenase (3-oxotetradecanoyl-CoA), EC 1.1.1.35
   3-Oxotetradecanoyl-CoA + H+ + NADH <-> (S)-3-Hydroxytetradecanoyl-CoA + NAD+  (cytosol)
   Genes: 0000000.0.peg.3034

18. 3-hydroxyacyl-CoA dehydratase (3-hydroxytetradecanoyl-CoA), EC 4.2.1.17
   (S)-3-Hydroxytetradecanoyl-CoA <-> H2O + trans-Tetradec-2-enoyl-CoA  (cytosol)
   Genes: 0000000.0.peg.2945

19. acetyl-CoA C-acyltransferase (tetradecanoyl-CoA) (r), EC 2.3.1.16
   Acetyl-CoA + Tetradecanoyl-CoA (n-C14:0CoA) <-> 3-oxopalmitoyl-CoA(4-) + CoA  (cytosol)
   Genes: 0000000.0.peg.3036

20. 3-hydroxyacyl-CoA dehydrogenase (3-oxohexadecanoyl-CoA), EC 1.1.1.35
   3-oxopalmitoyl-CoA(4-) + H+ + NADH <-> (S)-3-Hydroxyhexadecanoyl-CoA + NAD+  (cytosol)
   Genes: 0000000.0.peg.3034

21. 3-hydroxyacyl-CoA dehydratase (3-hydroxyhexadecanoyl-CoA), EC 4.2.1.17
   (S)-3-Hydroxyhexadecanoyl-CoA <-> H2O + trans-Hexadec-2-enoyl-CoA  (cytosol)
   Genes: 0000000.0.peg.2945

22. Acetyl-CoA ACP transacylase, EC 2.3.1.38
   acyl carrier protein + Acetyl-CoA <-> Acetyl-ACP + CoA  (cytosol)
   Genes: 0000000.0.peg.2601 and 0000000.0.peg.2606

23. beta-ketoacyl-ACP synthase, EC 2.3.1.41
   Acetyl-ACP + H+ + Malonyl-[acyl-carrier protein] -> acyl carrier protein + Acetoacetyl-ACP + CO2  (cytosol)
   Genes: 0000000.0.peg.2601 and 0000000.0.peg.2606

24. Malonyl-CoA-ACP transacylase, EC 2.3.1.85
   acyl carrier protein + Malonyl-CoA <-> CoA + Malonyl-[acyl-carrier protein]  (cytosol)
   Genes: 0000000.0.peg.2603

Genes: 0000000.0.peg.3036, 0000000.0.peg.2601, 0000000.0.peg.2606, 0000000.0.peg.2945, 0000000.0.peg.3034, 0000000.0.peg.2603